L-tyrosine biosynthesis II in an organism or community that the file does not name
Subsystem of akk_GCF_018847015.1 (Zhangjyfree/fast-mic-manuscript), a genome-scale metabolic model of an organism or community that the file does not name. It holds 3 reactions and 4 genes.

1. Chorismate pyruvatemutase (rxn01256_c0), EC 5.4.99.5
   Chorismate → Prephenate  (cytosol)
   Genes: NZ_CP072018_1_9
   KEGG R01715; MetaNetX MNXR96708

2. L-arogenate:2-oxoglutarate aminotransferase (rxn01270_c0), EC 2.6.1.1, 2.6.1.57, 2.6.1.27
   Oxaloacetate + Pretyrosine ⇌ L-Aspartate + Prephenate  (cytosol)
   Genes: NZ_CP072018_1_154 or NZ_CP072018_1_2164 or NZ_CP072018_1_2509
   KEGG R01731; MetaNetX MNXR107146

3. L-arogenate:2-oxoglutarate aminotransferase (rxn05036_c0), EC 2.6.1.79
   2-Oxoglutarate + Pretyrosine ⇌ L-Glutamate + Prephenate  (cytosol)
   Genes: NZ_CP072018_1_154 or NZ_CP072018_1_2509
   KEGG R07276; MetaNetX MNXR110959